Geraniol degradation in Salmonella enterica subsp enterica serovar Kentucky str CDC 191
Subsystem of AGORA2 Salmonella enterica subsp enterica serovar Kentucky str CDC 191, a genome-scale metabolic model of Salmonella enterica subsp enterica serovar Kentucky str CDC 191, version 2.01. It holds 4 reactions and 9 genes.

reaction | equation | compartment | EC | gene rule | PMID
GDPDPL: geranyl-diphosphate diphosphate-lyase [(3R)-linalool-forming] | Geranyl diphosphate + H2O <=> (3R)-Linalool + Diphosphate | cytosol | - | SEKB_RS17750 or WP_000424187.1 | -
GRNLOR: geranial:NAD+ oxidoreductase | H2O + NAD+ + trans-Citral <=> Geranic acid + 2 H+ + NADH | cytosol | - | WP_000799940.1 or WP_001289141.1 or SEKB_RS14575 | -
HMHOR: 3-hydroxy-5-methylhex-4-enoyl-CoA:NAD+ oxidoreductase | 3-Hydroxy-5-methylhex-4-enoyl-CoA + NAD+ <=> 5-Methyl-3-oxo-4-hexenoyl-CoA + H+ + NADH | cytosol | - | SEKB_RS19780 or SEKB_RS01980 | -
HMPGCOAAL: 3-hydroxy-3-(4-methylpent-3-en-1-yl)glutaryl-CoA acetate-lyase | 3-Hydroxy-3-(4-methylpent-3-en-1-yl)glutaryl-CoA <=> 7-Methyl-3-oxo-6-octenoyl-CoA + Acetate | cytosol | - | SEKB_RS11360 or WP_001029667.1 | -